Biosynthesis of antibiotics in Yarrowia lipolytica (part 1 of 2)
Subsystem of v4.1.2 (Halion1/dFBA-Y.lipo), a genome-scale metabolic model of Yarrowia lipolytica. It holds 279 reactions and 200 genes.

reaction | equation | compartment | EC | gene rule | PMID
y000020: 2-deoxy-D-arabino-heptulosonate 7-phosphate synthetase | D-erythrose 4-phosphate + H2O + phosphoenolpyruvate => 7-phospho-2-dehydro-3-deoxy-D-arabino-heptonic acid + phosphate | mitochondrion | 2.5.1.54 | YALI0B20020g or YALI0C06952g | -
y000029: 2-oxo-4-methyl-3-carboxypentanoate decarboxylation | (2S)-2-isopropyl-3-oxosuccinate + H+ => 4-methyl-2-oxopentanoate + carbon dioxide | cytoplasm | 2.6.1.42 | YALI0F19910g | -
y000072: 4-methyl-2-oxopentanoate decarboxylase | 4-methyl-2-oxopentanoate + H+ => 3-methylbutanal + carbon dioxide | cytoplasm | 4.1.1.- | YALI0D10131g | 12902239
y000179: aldehyde dehydrogenase (isoamyl alcohol, NAD) | 3-methylbutanal + H+ + NADH => isoamylol + NAD | cytoplasm | 1.1.1.-, 1.1.1.1, 1.1.1.284 | YALI0A15147g or YALI0A16379g or YALI0D25630g or YALI0E07766g or YALI0E17787g or YALI0F09603g | 12702265
y000699: leucine transaminase | 2-oxoglutarate + L-leucine <=> 4-methyl-2-oxopentanoate + L-glutamate | cytoplasm | 2.6.1.42 | YALI0F19910g | 9748245
y000018: 2-aminoadipate transaminase | 2-oxoadipic acid + L-glutamate <=> 2-oxoglutarate + L-2-aminoadipate | cytoplasm | 2.6.1.39, 2.6.1.57, 2.6.1.7 | YALI0E08360g or YALI0E20977g or YALI0E28787g | 10714900, 19342587
y000216: aspartate transaminase | 2-oxoglutarate + L-aspartate <=> L-glutamate + oxaloacetate | cytoplasm | 2.6.1.1 | YALI0B02178g or YALI0F29337g | 1859361
y000468: glutamate 5-kinase | ATP + L-glutamate => ADP + L-gamma-glutamyl phosphate | cytoplasm | 2.7.2.11 | YALI0A19206g | -
y000473: glutamate-5-semialdehyde dehydrogenase | H+ + L-gamma-glutamyl phosphate + NADPH => L-glutamic 5-semialdehyde + NADP(+) + phosphate | cytoplasm | 1.2.1.41 | YALI0E30481g | -
y000173: aldehyde dehydrogenase (acetaldehyde, NADP) | acetaldehyde + H2O + NADP(+) => acetate + 2 H+ + NADPH | cytoplasm | 1.2.1.4 | YALI0C03025g or YALI0D07942g or YALI0E00264g or YALI0F04444g | 15256563
y000112: acetyl-CoA synthetase | acetate + ATP + coenzyme A => acetyl-CoA + AMP + diphosphate | cytoplasm | 6.2.1.1 | YALI0F05962g | 8910545
y000103: acetyl-CoA C-acetyltransferase | 2 acetyl-CoA => acetoacetyl-CoA + coenzyme A | cytoplasm | 2.3.1.9 | YALI0B08536g or YALI0E11099g | -
y000559: hydroxymethylglutaryl CoA synthase | acetoacetyl-CoA + acetyl-CoA + H2O => 3-hydroxy-3-methylglutaryl-CoA + coenzyme A + H+ | cytoplasm | 2.3.3.10 | YALI0F30481g | -
y000558: hydroxymethylglutaryl CoA reductase | 3-hydroxy-3-methylglutaryl-CoA + 2 H+ + 2 NADPH => (R)-mevalonate + coenzyme A + 2 NADP(+) | cytoplasm | 1.1.1.34 | YALI0E04807g | -
y000735: mevalonate kinase (atp) | (R)-mevalonate + ATP => (R)-5-phosphomevalonic acid + ADP + H+ | cytoplasm | 2.7.1.36 | YALI0B16038g | -
y000904: phosphomevalonate kinase | (R)-5-phosphomevalonic acid + ATP => (R)-5-diphosphomevalonic acid + ADP | cytoplasm | 2.7.4.2 | YALI0E06193g | -
y000739: mevalonate pyrophoshate decarboxylase | (R)-5-diphosphomevalonic acid + ATP => ADP + carbon dioxide + isopentenyl diphosphate + phosphate | cytoplasm | 4.1.1.33 | YALI0F05632g | -
y000355: dimethylallyltranstransferase | isopentenyl diphosphate + prenyl diphosphate => diphosphate + geranyl diphosphate | cytoplasm | 2.5.1.1, 2.5.1.10 | YALI0E05753g | -
y000462: geranyltranstransferase | geranyl diphosphate + isopentenyl diphosphate => farnesyl diphosphate + diphosphate | cytoplasm | 2.5.1.1, 2.5.1.10 | YALI0E05753g | -
y000373: farnesyltranstransferase | farnesyl diphosphate + isopentenyl diphosphate => geranylgeranyl diphosphate + diphosphate | cytoplasm | 2.5.1.-, 2.5.1.1, 2.5.1.10, 2.5.1.29 | YALI0D17050g | 7665600
y001012: squalene synthase | 2 farnesyl diphosphate + H+ + NADPH => 2 diphosphate + NADP(+) + squalene | cytoplasm | 2.5.1.21 | YALI0A10076g | -
y000177: aldehyde dehydrogenase (indole-3-acetaldehyde, NADP) | H2O + indol-3-ylacetaldehyde + NADP(+) => 2 H+ + indole-3-acetate + NADPH | cytoplasm | 1.2.1.4 | YALI0C03025g or YALI0D07942g or YALI0E00264g or YALI0F04444g | -
y000234: C-3 sterol dehydrogenase | NADP(+) + zymosterol intermediate 1c => carbon dioxide + H+ + NADPH + zymosterol intermediate 2 | cytoplasm | 1.1.1.170 | YALI0C22165g | 22194828
y000237: C-3 sterol keto reductase (zymosterol) | H+ + NADPH + zymosterol intermediate 2 => NADP(+) + zymosterol | cytoplasm | 1.1.1.270 | YALI0B17644g | -
y000466: glucose 6-phosphate dehydrogenase | D-glucose 6-phosphate + NADP(+) => 6-O-phosphono-D-glucono-1,5-lactone + H+ + NADPH | cytoplasm | 1.1.1.49 | YALI0E22649g | 2269430
y000091: 6-phosphogluconolactonase | 6-O-phosphono-D-glucono-1,5-lactone + H2O => 6-phospho-D-gluconate + H+ | cytoplasm | 3.1.1.31 | YALI0C19085g or YALI0E11671g | 14454532
y000889: phosphogluconate dehydrogenase | 6-phospho-D-gluconate + NADP(+) => carbon dioxide + D-ribulose 5-phosphate + NADPH | cytoplasm | 1.1.1.44 | YALI0B15598g | 24626
y000982: ribose-5-phosphate isomerase | D-ribulose 5-phosphate <=> ribose-5-phosphate | cytoplasm | 5.3.1.6 | YALI0B06941g | 9763699
y000907: phosphopentomutase | alpha-D-ribose 1-phosphate <=> ribose-5-phosphate | cytoplasm | 5.4.2.2, 5.4.2.7 | YALI0E02090g or YALI0E02244g | -
y000916: phosphoribosylpyrophosphate synthetase | ATP + ribose-5-phosphate => AMP + H+ + PRPP | cytoplasm | 2.7.6.1 | (YALI0E32351g and YALI0B00836g) or (YALI0F25047g and YALI0B13552g) | 10212224
y000202: anthranilate phosphoribosyltransferase | anthranilate + PRPP => diphosphate + N-(5-phospho-beta-D-ribosyl)anthranilate | cytoplasm | 2.4.2.18 | YALI0D27170g | -
y000913: phosphoribosylanthranilate isomerase | N-(5-phospho-beta-D-ribosyl)anthranilate => 1-(2-carboxyphenylamino)-1-deoxy-D-ribulose 5-phosphate | cytoplasm | 5.3.1.24 | YALI0B07667g | 348687
y000566: indole-3-glycerol-phosphate synthase | 1-(2-carboxyphenylamino)-1-deoxy-D-ribulose 5-phosphate + H+ => 1-C-(indol-3-yl)glycerol 3-phosphate + carbon dioxide + H2O | cytoplasm | 4.1.1.48, 4.1.3.27 | YALI0D11110g | 6323449
y001055: tryptophan synthase (indoleglycerol phosphate) | 1-C-(indol-3-yl)glycerol 3-phosphate + L-serine => glyceraldehyde 3-phosphate + H2O + L-tryptophan | cytoplasm | 4.2.1.20 | YALI0F24893g | 6342605
y000450: fructose-bisphosphate aldolase | D-fructose 1,6-bisphosphate <=> dihydroxyacetone phosphate + glyceraldehyde 3-phosphate | cytoplasm | 4.1.2.13 | YALI0E26004g | 8435847
y000322: D-fructose 1-phosphate D-glyceraldehyde-3-phosphate-lyase | D-fructose 1-phosphate <=> D-glyceraldehyde + dihydroxyacetone phosphate | cytoplasm | 4.1.2.13 | YALI0E26004g | -
y000990: sedoheptulose 1,7-bisphosphate D-glyceraldehyde-3-phosphate-lyase | sedoheptulose 1,7-bisphosphate <=> D-erythrose 4-phosphate + dihydroxyacetone phosphate | cytoplasm | 4.1.2.13 | YALI0E26004g | -
y000042: 3-deoxy-D-arabino-heptulosonate 7-phosphate synthetase | D-erythrose 4-phosphate + H2O + phosphoenolpyruvate => 7-phospho-2-dehydro-3-deoxy-D-arabino-heptonic acid + phosphate | cytoplasm | 2.5.1.54 | YALI0B20020g or YALI0C06952g | 2880280
y000040: 3-dehydroquinate synthase | 7-phospho-2-dehydro-3-deoxy-D-arabino-heptonic acid => 3-dehydroquinate + phosphate | cytoplasm | 1.1.1.25, 2.5.1.19, 2.7.1.71, 4.2.1.10, 4.2.3.4 | YALI0F12639g | 6355828
y000039: 3-dehydroquinate dehydratase | 3-dehydroquinate => 3-dehydroshikimate + H2O | cytoplasm | 1.1.1.25, 2.5.1.19, 2.7.1.71, 4.2.1.10, 4.2.3.4 | YALI0F12639g | -
y000996: shikimate dehydrogenase | 3-dehydroshikimate + H+ + NADPH => NADP(+) + shikimate | cytoplasm | 1.1.1.25, 2.5.1.19, 2.7.1.71, 4.2.1.10, 4.2.3.4 | YALI0F12639g | 6355828
y000659: isocitrate dehydrogenase (NADP) | isocitrate + NADP(+) => 2-oxoglutarate + carbon dioxide + NADPH | cytoplasm | 1.1.1.42 | YALI0F04095g | 9175438
y000472: glutamate synthase (NADH2) | 2-oxoglutarate + H+ + L-glutamine + NADH => 2 L-glutamate + NAD | cytoplasm | 1.4.1.14 | YALI0B19998g | 9657994
y000538: histidinol-phosphate transaminase | 3-(imidazol-4-yl)-2-oxopropyl dihydrogen phosphate + L-glutamate => 2-oxoglutarate + L-histidinol phosphate | cytoplasm | 2.6.1.9 | YALI0E01254g | -
y000663: isoleucine transaminase | 2-oxoglutarate + L-isoleucine <=> (S)-3-methyl-2-oxopentanoate + L-glutamate | cytoplasm | 2.6.1.42 | YALI0F19910g | 8798704
y000064: 3-methyl-2-oxopentanoate decarboxylase | (S)-3-methyl-2-oxopentanoate + H+ => 2-methylbutanal + carbon dioxide | cytoplasm | 4.1.1.-, 4.1.1.1, 4.1.1.43, 4.1.1.74 | YALI0D06930g or YALI0D10131g | 12902239
y000166: aldehyde dehydrogenase (2-methylbutanol, NAD) | 2-methylbutanal + H+ + NADH => 2-methylbutanol + NAD | cytoplasm | 1.1.1.-, 1.1.1.1, 1.1.1.284 | YALI0A15147g or YALI0A16379g or YALI0D25630g or YALI0E07766g or YALI0E17787g or YALI0F09603g | 12702265
y000168: aldehyde dehydrogenase (2-methylbutanol, NADP) | 2-methylbutanal + H+ + NADPH => 2-methylbutanol + NADP(+) | cytoplasm | 1.1.1.-, 1.1.1.2 | YALI0A15906g or YALI0B07117g or YALI0B21780g or YALI0C09119g or YALI0C13508g or YALI0D04092g or YALI0E18348g or YALI0F06974g or YALI0F18590g | 12210903, 12423374
y000939: prephenate dehydrogenase (NADP) | NADP(+) + prephenate => 3-(4-hydroxyphenyl)pyruvate + carbon dioxide + NADPH | cytoplasm | 1.3.1.13 | YALI0F17644g | 2697638
y001063: tyrosine transaminase | 3-(4-hydroxyphenyl)pyruvate + L-glutamate <=> 2-oxoglutarate + L-tyrosine | cytoplasm | 2.6.1.39, 2.6.1.57 | YALI0E20977g | 9491082, 9491083
y000681: L-erythro-4-hydroxyglutamate:2-oxoglutarate aminotransferase | 2-oxoglutarate + erythro-4-hydroxy-L-glutamic acid => L-glutamate + 4-hydroxy-2-oxoglutarate | cytoplasm | 2.6.1.1 | YALI0B02178g or YALI0F29337g | -
y000851: phenylalanine transaminase | 2-oxoglutarate + L-phenylalanine <=> keto-phenylpyruvate + L-glutamate | cytoplasm | 2.6.1.39, 2.6.1.57 | YALI0E20977g | 9491082, 9491083
y002117: phenylalanine transaminase | L-phenylalanine + pyruvate <=> keto-phenylpyruvate + L-alanine | cytoplasm | 2.6.1.57, 2.6.1.7 | YALI0C05258g | 9491082, 9491083
y002118: tryptophan transaminase | keto-phenylpyruvate + L-tryptophan => indole-3-pyruvate + L-phenylalanine | cytoplasm | 2.6.1.57, 2.6.1.7 | YALI0C05258g | 9491082, 9491083
y000567: indole-3-pyruvate decarboxylase | H+ + indole-3-pyruvate => carbon dioxide + indol-3-ylacetaldehyde | cytoplasm | 4.1.1.-, 4.1.1.1, 4.1.1.43, 4.1.1.74 | YALI0D06930g or YALI0D10131g | 12902239
y000186: aldehyde dehydrogenase (tryptophol, NAD) | H+ + indol-3-ylacetaldehyde + NADH => NAD + tryptophol | cytoplasm | 1.1.1.-, 1.1.1.1, 1.1.1.284 | YALI0A15147g or YALI0A16379g or YALI0D25630g or YALI0E07766g or YALI0E17787g or YALI0F09603g | 12702265
y000156: alanine glyoxylate aminotransferase | glyoxylate + L-alanine => L-glycine + pyruvate | cytoplasm | 2.6.1.44 | YALI0E16643g | -
y000502: glycine hydroxymethyltransferase | L-serine + THF <=> 5,10-methylenetetrahydrofolate + H2O + L-glycine | cytoplasm | 2.1.2.1 | YALI0D22484g or YALI0E16346g | 8852837
y000914: phosphoribosylglycinamidine synthetase | 5-phosphoribosylamine + ATP + L-glycine => 5-phospho-ribosyl-glycineamide + ADP + H+ + phosphate | cytoplasm | 6.3.3.1, 6.3.4.13 | YALI0F21010g | -
y000499: glycinamide ribotide transformylase | 10-formyl-THF + 5-phospho-ribosyl-glycineamide => 5'-phosphoribosyl-N-formylglycineamide + H+ + THF | cytoplasm | 2.1.2.2 | YALI0D03069g | -
y000079: 5'-phosphoribosylformyl glycinamidine synthetase | 5'-phosphoribosyl-N-formylglycineamide + ATP + H2O + L-glutamine => 5'-phosphoribosyl-N-formylglycineamidine + ADP + H+ + L-glutamate + phosphate | cytoplasm | 6.3.5.3 | YALI0F30019g | -
y000855: phopshoribosylaminoimidazole synthetase | 5'-phosphoribosyl-N-formylglycineamidine + ATP => 5'-phosphoribosyl-5-aminoimidazole + ADP + 2 H+ + phosphate | cytoplasm | 6.3.3.1, 6.3.4.13 | YALI0F21010g | -
y000918: phosphoserine transaminase | 3-phospho-hydroxypyruvate + L-glutamate => 2-oxoglutarate + 3-phospho-serine | cytoplasm | 2.6.1.52 | YALI0F06468g | 8017107
y000819: ornithine transaminase | 2-oxoglutarate + ornithine => L-glutamate + L-glutamic 5-semialdehyde | cytoplasm | 2.6.1.13 | YALI0C04433g | -
y000989: saccharopine dehydrogenase (NADP, L-glutamate forming) | H+ + L-allysine + L-glutamate + NADPH => H2O + L-saccharopine + NADP(+) | cytoplasm | 1.5.1.10 | YALI0D22891g | 3123231
y000988: saccharopine dehydrogenase (NAD, L-lysine forming) | H2O + L-saccharopine + NAD => 2-oxoglutarate + H+ + L-lysine + NADH | cytoplasm | 1.5.1.7 | YALI0B15444g | 3928261
y001056: tryptophan transaminase | 2-oxoglutarate + L-tryptophan => indole-3-pyruvate + L-glutamate | cytoplasm | 2.6.1.39, 2.6.1.57 | YALI0E20977g | 9491082, 9491083
y001087: valine transaminase | 2-oxoglutarate + L-valine <=> 3-methyl-2-oxobutanoate + L-glutamate | cytoplasm | 2.6.1.42 | YALI0F19910g | 9748245
y000062: 3-methyl-2-oxobutanoate decarboxylase | 3-methyl-2-oxobutanoate + H+ => carbon dioxide + isobutyraldehyde | cytoplasm | 4.1.1.-, 4.1.1.1, 4.1.1.43, 4.1.1.74 | YALI0D06930g or YALI0D10131g | 12902239
y000182: aldehyde dehydrogenase (isobutyl alcohol, NAD) | H+ + isobutyraldehyde + NADH => isobutanol + NAD | cytoplasm | 1.1.1.-, 1.1.1.1, 1.1.1.284 | YALI0A15147g or YALI0A16379g or YALI0D25630g or YALI0E07766g or YALI0E17787g or YALI0F09603g | 12702265
y000917: phosphoserine phosphatase (L-serine) | 3-phospho-serine + H2O => L-serine + phosphate | cytoplasm | 3.1.3.3 | YALI0B20438g | 1326413
y000309: cystathionine beta-synthase | L-homocysteine + L-serine => H2O + L-cystathionine | cytoplasm | 4.2.1.22 | YALI0E09108g | 10766767
y000310: cystathionine g-lyase | H2O + L-cystathionine => 2-oxobutanoate + ammonium + L-cysteine | cytoplasm | 4.4.1.1 | YALI0D00605g or YALI0F05874g | 1577698
y000311: cystathionine gamma-synthase | L-cysteine + O-acetyl-L-homoserine => acetate + H+ + L-cystathionine | cytoplasm | 2.5.1.48 | YALI0D17402g | 10821189
y000815: O-succinylhomoserine lyase (L-cysteine) | L-cysteine + O-succinyl-L-homoserine <=> H+ + L-cystathionine + succinate | cytoplasm | 4.4.1.1 | YALI0D00605g or YALI0F05874g | 8511969
y000689: L-serine deaminase | L-serine => ammonium + pyruvate | cytoplasm | 4.3.1.17, 4.3.1.19 | YALI0E10307g | 2194168
y000959: pyruvate decarboxylase | H+ + pyruvate => acetaldehyde + carbon dioxide | cytoplasm | 4.1.1.-, 4.1.1.1, 4.1.1.43, 4.1.1.74 | YALI0D06930g or YALI0D10131g | -
y000095: acetaldehyde condensation | 2 acetaldehyde => (R)-acetoin | cytoplasm | 4.1.1.-, 4.1.1.1, 4.1.1.43, 4.1.1.74 | YALI0D06930g or YALI0D10131g | 12902239
y000960: pyruvate decarboxylase (acetoin-forming) | acetaldehyde + H+ + pyruvate => (R)-acetoin + carbon dioxide | cytoplasm | 4.1.1.-, 4.1.1.1, 4.1.1.43, 4.1.1.74 | YALI0D06930g or YALI0D10131g | 12902239
y002115: alcohol dehydrogenase, (acetaldehyde to ethanol) | acetaldehyde + H+ + NADH => ethanol + NAD | cytoplasm | 1.1.1.1 | YALI0A15147g or YALI0A16379g or YALI0D25630g or YALI0E07766g or YALI0E17787g | 12499363
y000163: alcohol dehydrogenase (ethanol to acetaldehyde) | ethanol + NAD => acetaldehyde + H+ + NADH | cytoplasm | 1.1.1.1 | YALI0A15147g or YALI0A16379g or YALI0D25630g or YALI0E07766g or YALI0E17787g | 12702265
y002119: tyrosine transaminase | 3-(4-hydroxyphenyl)pyruvate + L-alanine <=> L-tyrosine + pyruvate | cytoplasm | 2.6.1.57, 2.6.1.7 | YALI0C05258g | 9491082, 9491083
y000912: phosphoribosylaminoimidazolecarboxamide formyltransferase | 10-formyl-THF + AICAR <=> phosphoribosyl-formamido-carboxamide + THF | cytoplasm | 2.1.2.3, 3.5.4.10 | YALI0D24409g | -
y000570: inosine monophosphate cyclohydrolase | phosphoribosyl-formamido-carboxamide <=> H2O + IMP | cytoplasm | 2.1.2.3, 3.5.4.10 | YALI0D24409g | -
y000997: shikimate kinase | ATP + shikimate => 3-phosphoshikimic acid + ADP + H+ | cytoplasm | 1.1.1.25, 2.5.1.19, 2.7.1.71, 4.2.1.10, 4.2.3.4 | YALI0F12639g | 6355828
y000065: 3-phosphoshikimate 1-carboxyvinyltransferase | 3-phosphoshikimic acid + phosphoenolpyruvate => 5-O-(1-carboxyvinyl)-3-phosphoshikimic acid + phosphate | cytoplasm | 1.1.1.25, 2.5.1.19, 2.7.1.71, 4.2.1.10, 4.2.3.4 | YALI0F12639g | 6355828
y000279: chorismate synthase | 5-O-(1-carboxyvinyl)-3-phosphoshikimic acid => chorismate + phosphate | cytoplasm | 4.2.3.5 | YALI0D17930g | 8971708
y000203: anthranilate synthase | chorismate + L-glutamine => anthranilate + H+ + L-glutamate + pyruvate | cytoplasm | 4.1.3.27 | YALI0E14751g and YALI0D11110g | 8001582
y000278: chorismate mutase | chorismate => prephenate | cytoplasm | 5.4.99.5 | YALI0E17479g | 3027508
y000938: prephenate dehydratase | H+ + prephenate => carbon dioxide + H2O + keto-phenylpyruvate | cytoplasm | 4.2.1.51 | YALI0B17336g | 7502583
y001048: transaldolase | glyceraldehyde 3-phosphate + sedoheptulose 7-phosphate <=> D-erythrose 4-phosphate + D-fructose 6-phosphate | cytoplasm | 2.2.1.2 | YALI0F15587g | 8300619
y001050: transketolase 2 | D-erythrose 4-phosphate + D-xylulose 5-phosphate <=> D-fructose 6-phosphate + glyceraldehyde 3-phosphate | cytoplasm | 2.2.1.1 | YALI0E06479g | -
y000467: glucose-6-phosphate isomerase | D-glucose 6-phosphate <=> D-fructose 6-phosphate | cytoplasm | 5.3.1.9 | YALI0F07711g | 8435847
y000477: glutamine-fructose-6-phosphate transaminase | D-fructose 6-phosphate + L-glutamine => alpha-D-glucosamine 6-phosphate + L-glutamate | cytoplasm | 2.6.1.16 | YALI0B21428g | 2656689
y000890: phosphoglucosamine mutase | alpha-D-glucosamine 1-phosphate <=> alpha-D-glucosamine 6-phosphate | cytoplasm | 5.4.2.3 | YALI0E29579g | 8174553
y000723: mannose-6-phosphate isomerase | D-mannose 6-phosphate <=> D-fructose 6-phosphate | cytoplasm | 5.3.1.8 | YALI0B18348g | -
y000886: phosphofructokinase | ATP + D-fructose 6-phosphate => ADP + D-fructose 1,6-bisphosphate + H+ | cytoplasm | 2.7.1.11 | YALI0D16357g and YALI0D16357g | 3007939
y000449: fructose-bisphosphatase | D-fructose 1,6-bisphosphate + H2O => D-fructose 6-phosphate + phosphate | cytoplasm | 3.1.3.11 | YALI0A15972g | -
y000486: glyceraldehyde-3-phosphate dehydrogenase | glyceraldehyde 3-phosphate + NAD + phosphate <=> 1,3-bisphospho-D-glycerate + H+ + NADH | cytoplasm | 1.2.1.12 | YALI0C06369g | 3905788
y000356: diphosphoglyceromutase | 1,3-bisphospho-D-glycerate <=> 2,3-bisphospho-D-glyceric acid + H+ | cytoplasm | 5.4.2.11 | YALI0B02728g | 6313356
y000892: phosphoglycerate kinase | 1,3-bisphospho-D-glycerate + ADP <=> 3-phosphoglycerate + ATP | cytoplasm | 2.7.2.3 | YALI0D12400g | 6347186
y000891: phosphoglycerate dehydrogenase | 3-phosphoglycerate + NAD => 3-phospho-hydroxypyruvate + H+ + NADH | cytoplasm | 1.1.1.399, 1.1.1.95 | YALI0F09966g | 12525494
y000893: phosphoglycerate mutase | 3-phosphoglycerate <=> 2-phospho-D-glyceric acid | cytoplasm | 5.4.2.11 | YALI0B02728g | 3033435
y000366: enolase | 2-phospho-D-glyceric acid <=> H2O + phosphoenolpyruvate | cytoplasm | 4.2.1.11 | YALI0F16819g | 7520111
y000962: pyruvate kinase | ADP + H+ + phosphoenolpyruvate => ATP + pyruvate | cytoplasm | 2.7.1.40 | YALI0F09185g | 6185493
y001049: transketolase 1 | D-xylulose 5-phosphate + ribose-5-phosphate <=> glyceraldehyde 3-phosphate + sedoheptulose 7-phosphate | cytoplasm | 2.2.1.1 | YALI0E06479g | 8268320
y001054: triose-phosphate isomerase | dihydroxyacetone phosphate <=> glyceraldehyde 3-phosphate | cytoplasm | 5.3.1.1 | YALI0F05214g | 6759603
y000887: phosphofructokinase (s7p) | ATP + sedoheptulose 7-phosphate => ADP + H+ + sedoheptulose 1,7-bisphosphate | cytoplasm | 2.7.1.11 | YALI0D16357g and YALI0D16357g | -
y002126: sedoheptulose bisphosphatase | sedoheptulose 1,7-bisphosphate => phosphate + sedoheptulose 7-phosphate | cytoplasm | 3.1.3.37 | YALI0D09229g | 21663798, 22672422
y000915: phosphoribosylpyrophosphate amidotransferase | H2O + L-glutamine + PRPP => 5-phosphoribosylamine + diphosphate + L-glutamate | cytoplasm | 2.4.2.14 | YALI0B15304g | -
y000984: ribulose 5-phosphate 3-epimerase | D-ribulose 5-phosphate <=> D-xylulose 5-phosphate | cytoplasm | 5.1.3.1 | YALI0C11880g | 9032985
y000986: S-adenosyl-methionine delta-24-sterol-c-methyltransferase | S-adenosyl-L-methionine + zymosterol => fecosterol + H+ + S-adenosyl-L-homocysteine | cytoplasm | 2.1.1.41 | YALI0F08701g | -
y000243: C-8 sterol isomerase | fecosterol => episterol | cytoplasm | 5.-.-.- | YALI0B17204g or YALI0E32065g | -
y000242: C-5 sterol desaturase | episterol + H+ + NADPH + oxygen => ergosta-5,7,24(28)-trien-3beta-ol + 2 H2O + NADP(+) | cytoplasm | 1.14.19.20 | YALI0D20878g | -
y000233: C-22 sterol desaturase (NADP) | ergosta-5,7,24(28)-trien-3beta-ol + H+ + NADPH + oxygen => ergosta-5,7,22,24(28)-tetraen-3beta-ol + 2 H2O + NADP(+) | cytoplasm | 1.14.19.41 | YALI0A18062g | -
y000667: isopentenyl-diphosphate D-isomerase | isopentenyl diphosphate <=> prenyl diphosphate | cytoplasm | 5.3.3.2 | YALI0F04015g | -
y000736: mevalonate kinase (ctp) | (R)-mevalonate + CTP => (R)-5-phosphomevalonic acid + CDP + H+ | cytoplasm | 2.7.1.36 | YALI0B16038g | -
y000795: nucleoside diphosphate kinase | ATP + CDP => ADP + CTP | cytoplasm | 2.7.4.6 | YALI0F09229g | -
y000737: mevalonate kinase (gtp) | (R)-mevalonate + GTP => (R)-5-phosphomevalonic acid + GDP + H+ | cytoplasm | 2.7.1.36 | YALI0B16038g | -
y000738: mevalonate kinase (UTP) | (R)-mevalonate + UTP => (R)-5-phosphomevalonic acid + H+ + UDP | cytoplasm | 2.7.1.36 | YALI0B16038g | -
y000549: homoserine O-trans-acetylase | acetyl-CoA + L-homoserine => coenzyme A + O-acetyl-L-homoserine | cytoplasm | 2.3.1.31 | YALI0E00836g | 16232856
y000812: O-acetylhomoserine (thiol)-lyase | methanethiol + O-acetyl-L-homoserine => acetate + H+ + L-methionine | cytoplasm | 2.5.1.47, 2.5.1.49 | YALI0D25168g | 15042590
y000813: O-acetylhomoserine (thiol)-lyase | hydrogen sulfide + O-acetyl-L-homoserine => acetate + H+ + L-homocysteine | cytoplasm | 2.5.1.47, 2.5.1.49 | YALI0D25168g | 15042590
y000714: malate dehydrogenase, cytoplasmic | (S)-malate + NAD <=> H+ + NADH + oxaloacetate | cytoplasm | 1.1.1.37 | YALI0E14190g | 11914276
y000884: phosphoenolpyruvate carboxykinase | ATP + oxaloacetate => ADP + carbon dioxide + phosphoenolpyruvate | cytoplasm | 4.1.1.49 | YALI0C16995g | -
y000678: L-aminoadipate-semialdehyde dehydrogenase (NADPH) | ATP + H+ + L-2-aminoadipate + NADPH => AMP + diphosphate + L-allysine + NADP(+) | cytoplasm | 1.2.1.31, 1.2.1.95, 2.7.8.7 | YALI0E06457g and YALI0E09306g | 3928261
y000030: 2-oxo-4-methyl-3-carboxypentanoate decarboxylation | (2S)-2-isopropyl-3-oxosuccinate + H+ => 4-methyl-2-oxopentanoate + carbon dioxide | mitochondrion | 2.6.1.42 | YALI0D01265g | -
y000700: leucine transaminase | 2-oxoglutarate + L-leucine <=> 4-methyl-2-oxopentanoate + L-glutamate | mitochondrion | 2.6.1.42 | YALI0D01265g | 8798704
y000118: acteylornithine transaminase | 2-acetamido-5-oxopentanoate + L-glutamate => 2-oxoglutarate + N(2)-acetyl-L-ornithine | mitochondrion | 2.6.1.11 | YALI0D22847g | -
y000664: isoleucine transaminase | 2-oxoglutarate + L-isoleucine <=> (S)-3-methyl-2-oxopentanoate + L-glutamate | mitochondrion | 2.6.1.42 | YALI0D01265g | 8798704
y000217: aspartate transaminase | L-glutamate + oxaloacetate => 2-oxoglutarate + L-aspartate | mitochondrion | 2.6.1.1 | YALI0B02178g or YALI0F29337g | 1482685
y000682: L-erythro-4-hydroxyglutamate:2-oxoglutarate aminotransferase | 2-oxoglutarate + erythro-4-hydroxy-L-glutamic acid => L-glutamate + 4-hydroxy-2-oxoglutarate | mitochondrion | 2.6.1.1 | YALI0B02178g or YALI0F29337g | -
y000761: N-acteylglutamate synthase | acetyl-CoA + L-glutamate => coenzyme A + H+ + N-acetyl-L-glutamate | mitochondrion | 2.3.1.1, 2.3.1.35 | YALI0E13057g | -
y000115: acetylglutamate kinase | ATP + N-acetyl-L-glutamate => ADP + N-acetyl-L-gamma-glutamyl phosphate | mitochondrion | 1.2.1.38, 2.7.2.8 | YALI0B17666g | -
y000759: N-acetyl-g-glutamyl-phosphate reductase | H+ + N-acetyl-L-gamma-glutamyl phosphate + NADPH => 2-acetamido-5-oxopentanoate + NADP(+) + phosphate | mitochondrion | 1.2.1.38, 2.7.2.8 | YALI0B17666g | -
y000175: aldehyde dehydrogenase (acetylaldehyde, NADP) | acetaldehyde + H2O + NADP(+) => acetate + 2 H+ + NADPH | mitochondrion | 1.2.1.5 | YALI0C03025g or YALI0D07942g or YALI0E00264g or YALI0F04444g | 15256563
y000113: acetyl-CoA synthetase | acetate + ATP + coenzyme A => acetyl-CoA + AMP + diphosphate | mitochondrion | 6.2.1.1 | YALI0F05962g | -
y000104: acetyl-CoA C-acetyltransferase | 2 acetyl-CoA => acetoacetyl-CoA + coenzyme A | mitochondrion | 2.3.1.9 | YALI0B08536g or YALI0E11099g | -
y000560: hydroxymethylglutaryl CoA synthase | acetoacetyl-CoA + acetyl-CoA + H2O => 3-hydroxy-3-methylglutaryl-CoA + coenzyme A + H+ | mitochondrion | 2.3.3.10 | YALI0F30481g | -